Aromatic Compound degradation in Pseudomonas putida KT2440
Subsystem of simplified_wt_putida (SBGlab/PET2PHA), a genome-scale metabolic model of Pseudomonas putida KT2440. It holds 3 reactions and 3 genes.
The model file names no subsystems; reactions are grouped by the subsystem or pathway that their identifiers have in BiGG, VMH, KEGG or MetaCyc, so a group may be only a fragment of its pathway.

reaction | equation | compartment | EC | gene rule | PMID
BZALDH: Benzyl alcohol dehydrogenase | NAD+ + Benzyl_alcohol → H + Nicotinamide adenine dinucleotide reduced + Benzaldehyde | cytosol | 1.1.1.1, 1.1.1.21, 1.1.1.90 | pWW0_128 | - Closed in the default model.
BZDH: Benzaldehyde dehydrogenase | H2O + NAD+ + Benzaldehyde → 2 H + Nicotinamide adenine dinucleotide reduced + Benzoate | cytosol | 1.2.1.28, 1.2.1.29 | pWW0_131 | - Closed in the default model.
VNDH_2: vanillinNAD oxidoreductase 4hbald | H2O + NAD+ + 4_Hydroxybenzaldehyde → 2 H + Nicotinamide adenine dinucleotide reduced + 4_Hydroxybenzoate | cytosol | 1.2.1.28, 1.2.1.64 | PP_3357 | -